Gut microbiome atlas model msp_0659: Citrate cycle (TCA cycle)
Organism: Caecibacter massiliensis == Megasphaera hexanoica (metagenomic species pangenome msp_0659)
6 reactions.
The model file names no subsystems; reactions are grouped by the subsystem or pathway that their identifiers have in BiGG, VMH, KEGG or MetaCyc, so a group may be only a fragment of its pathway.

reaction | equation | compartment | EC | gene rule | PMID
Pyruvate:carbon-dioxide ligase (ADP-forming) | ATP + Pyruvate + H2CO3 ⇌ ADP + Phosphate + Oxaloacetate + H+ | cytosol | 6.4.1.1 | - | -
Citrate oxaloacetate-lyase ((pro-3S)-CH2COO- -> acetyl-CoA) | H2O + Acetyl-CoA + Oxaloacetate → CoA + H+ + Citrate | cytosol | 2.3.3.1, 2.3.3.3, 4.1.3.7 | - | -
citrate hydro-lyase | Citrate ⇌ H2O + cis-Aconitate | cytosol | 4.2.1.3, 4.2.1.4 | - | -
isocitrate hydro-lyase | Isocitrate ⇌ H2O + cis-Aconitate | cytosol | 4.2.1.3 | - | -
Isocitrate:NAD+ oxidoreductase (decarboxylating) | NAD + Isocitrate → NADH + CO2 + 2-Oxoglutarate | cytosol | 1.1.1.41, 1.1.1.286 | - | -
(S)-Malate hydro-lyase | L-Malate ⇌ H2O + Fumarate | cytosol | 4.2.1.2 | - | -